# Phosphatidylcholine Biosynthesis PC(14:1(9Z)/22:1(13Z)) (SMP0080479, PW081495)

Organism: Bos taurus
Category: Metabolite Pathway / Metabolic
Propagated by homology from SMP0014266

## Description
Phosphatidylcholines (PC) are a class of phospholipids that incorporate a phosphocholine headgroup into a diacylglycerol backbone. They are the most abundant phospholipid in eukaryotic cell membranes and has both structural and signalling roles. In eukaryotes, there exist two phosphatidylcholine biosynthesis pathways: the Kennedy pathway and the methylation pathway. The Kennedy pathway begins with the direct phosphorylation of free choline into phosphocholine followed by conversion into CDP-choline and subsequently phosphatidylcholine. It is the major synthesis route in animals. The methylation pathway involves the 3 successive methylations of phosphatidylethanolamine to form phosphatidylcholine. The first reaction of the Kennedy pathway involves the cytosol-localized enzyme choline/ethanolamine kinase catalyzing the conversion of choline into phosphocholine. Second, choline-phosphate cytidylyltransferase, localized to the endoplasmic reticulum membrane, catalyzes the conversion of phosphocholine to CDP-choline. Last, choline/ethanolaminephosphotransferase catalyzes phosphatidylcholine biosynthesis from CDP-choline. It requires either magnesium or manganese ions as cofactors. A parallel Kennedy pathway forms phosphatidylethanolamine from ethanolamine - the only difference being a different enzyme, ethanolamine-phosphate cytidylyltransferase, catalyzing the second step. Phosphatidylethanolamine is also synthesized from phosphatidylserine in the mitochondrial membrane by phosphatidylserine decarboxylase. Phosphatidylethanolamine funnels into the methylation pathway in which phosphatidylethanolamine N-methyltransferase (PEMT) then catalyzes three sequential N-methylation steps to convert phosphatidylethanolamine to phosphatidylcholine. PEMT uses S-adenosyl-L-methionine as a methyl donor.

## Reactions and transport
1. PS(14:1(9Z)/22:1(13Z)) => Carbon dioxide + PE(14:1(9Z)/22:1(13Z)); enzyme: Phosphatidylserine decarboxylase proenzyme, mitochondrial (PISD)
2. Transport: PE(14:1(9Z)/22:1(13Z)) [Mitochondrial Inner Membrane] => PE(14:1(9Z)/22:1(13Z)) [Mitochondrial membrane]
3. Transport: PE(14:1(9Z)/22:1(13Z)) [Endoplasmic Reticulum Membrane] => PE(14:1(9Z)/22:1(13Z)) [Mitochondrial membrane]
4. S-Adenosylmethionine + PE(14:1(9Z)/22:1(13Z)) => S-Adenosylhomocysteine + PE-NMe(14:1(9Z)/22:1(13Z)); enzyme: Phosphatidylethanolamine N-methyltransferase (PEMT)
5. S-Adenosylmethionine + PE-NMe(14:1(9Z)/22:1(13Z)) => PE-NMe2(14:1(9Z)/22:1(13Z)) + S-Adenosylhomocysteine; enzyme: Phosphatidylethanolamine N-methyltransferase (PEMT); EC 2.1.1.71
6. PE-NMe2(14:1(9Z)/22:1(13Z)) + S-Adenosylmethionine => PC(14:1(9Z)/22:1(13Z)) + S-Adenosylhomocysteine; enzyme: Phosphatidylethanolamine N-methyltransferase (PEMT); EC 2.1.1.71
7. Transport: PC(14:1(9Z)/22:1(13Z)) [Endoplasmic Reticulum Membrane] => PC(14:1(9Z)/22:1(13Z)) [Mitochondrial membrane]
8. Ethanolamine + Adenosine triphosphate => Adenosine diphosphate + Hydrogen Ion + O-Phosphoethanolamine; enzyme: Choline kinase alpha (CHKA); EC 2.7.1.82
9. Cytidine triphosphate + O-Phosphoethanolamine => CDP-Ethanolamine + Pyrophosphate; enzyme: Ethanolamine-phosphate cytidylyltransferase (PCYT2); EC 2.7.7.14
10. CDP-Ethanolamine + DG(14:1(9Z)/22:1(13Z)/0:0) => Cytidine monophosphate + PE(14:1(9Z)/22:1(13Z)); enzyme: Ethanolaminephosphotransferase 1 (SELENOI)
11. Choline + Adenosine triphosphate => Adenosine diphosphate + Phosphorylcholine; enzyme: Choline kinase alpha (CHKA)
12. Cytidine triphosphate + Phosphorylcholine => CDP-Choline + Pyrophosphate; enzyme: Ethanolamine-phosphate cytidylyltransferase (PCYT2); EC 2.7.7.15
13. DG(14:1(9Z)/22:1(13Z)/0:0) + CDP-Choline => Cytidine monophosphate + PC(14:1(9Z)/22:1(13Z)) + Hydrogen Ion; enzyme: Ethanolaminephosphotransferase 1 (SELENOI)

## Proteins
Phosphatidylethanolamine N-methyltransferase (PEMT, Q7YRH6); Phosphatidylserine decarboxylase proenzyme, mitochondrial (PISD, Q58DH2); Ethanolamine-phosphate cytidylyltransferase (PCYT2, Q5EA75); Choline kinase alpha (CHKA, F1MI39); Ethanolaminephosphotransferase 1 (SELENOI, Q17QM4)

## Metabolites
Adenosine diphosphate; Adenosine triphosphate; CDP-Choline; CDP-Ethanolamine; Carbon dioxide; Choline; Cytidine monophosphate; Cytidine triphosphate; DG(14:1(9Z)/22:1(13Z)/0:0); Ethanolamine; Hydrogen Ion; O-Phosphoethanolamine; PC(14:1(9Z)/22:1(13Z)); PE(14:1(9Z)/22:1(13Z)); PE-NMe(14:1(9Z)/22:1(13Z)); PE-NMe2(14:1(9Z)/22:1(13Z)); PS(14:1(9Z)/22:1(13Z)); Phosphorylcholine; Pyrophosphate; S-Adenosylhomocysteine; S-Adenosylmethionine

## References
PMID 16305752, PMID 19393038, PMID 6859873